One subsystem of AGORA2 Salmonella enterica subsp enterica serovar Enteritidis str 607307 2, a genome-scale metabolic model of Salmonella enterica subsp enterica serovar Enteritidis str 607307 2, version 2.01: 12 reactions and 8 genes.

reaction | equation | compartment | EC | gene rule | PMID
Cytosine Deaminase | cytosine + H2O + H+ → Ammonium + uracil | cytosol | 3.5.4.1 | SEEE3072_RS43925 | -
Pyrimidine-Nucleoside Phosphorylase (Uracil) | phosphate + Uridine ⇌ alpha-D-Ribose 1-phosphate + uracil | cytosol | 2.4.2.2, 2.4.2.3 | SEEE3072_RS37085 | -
DUTP Diphosphatase | dUTP + H2O → dUMP + H+ + Diphosphate | cytosol | 3.6.1.-, 3.6.1.23, 3.6.1.9 | SEEE3072_RS27480 | -
5-Nucleotidase (dUMP) | dUMP + H2O → Deoxyuridine + phosphate | cytosol | 3.1.3.5, 3.1.3.89 | (SEEE3072_RS26430 or SEEE3072_RS40200) or SEEE3072_RS45960 | -
5-Methylcytosine aminohydrolase | 5-Methylcytosine + H2O + H+ → Ammonium + Thymine | cytosol | 3.5.4.1 | SEEE3072_RS43925 | -
Thymidine Phosphorylase | phosphate + Thymidine ⇌ 2-Deoxy-D-ribose 1-phosphate + Thymine | cytosol | 2.4.2.2, 2.4.2.4 | SEEE3072_RS26730 | -
5-Nucleotidase (UMP) | H2O + UMP → phosphate + Uridine | cytosol | 3.1.3.5 | SEEE3072_RS40200 or SEEE3072_RS26430 | -
5-Nucleotidase (dCMP) | dCMP + H2O → Deoxycytidine + phosphate | cytosol | 3.1.3.5, 3.1.3.89 | SEEE3072_RS26430 or SEEE3072_RS40200 | -
Deoxycytidine Deaminase | Deoxycytidine + H2O + H+ → Deoxyuridine + Ammonium | cytosol | 3.5.4.5 | SEEE3072_RS36735 | -
5-Nucleotidase (CMP) | CMP + H2O → Cytidine + phosphate | cytosol | 3.1.3.5, 3.1.3.91 | SEEE3072_RS26430 or SEEE3072_RS40200 | -
Cytidine Deaminase | Cytidine + H2O + H+ → Ammonium + Uridine | cytosol | 3.5.4.5 | SEEE3072_RS36735 | -
5-Nucleotidase (dTMP) | dTMP + H2O → phosphate + Thymidine | cytosol | 3.1.3.35, 3.1.3.5, 3.1.3.89 | SEEE3072_RS26430 or SEEE3072_RS40200 | -

Subsystem: Pyrimidine catabolism